Pathway: Glycine, serine and threonine metabolism - Treponema paraluiscuniculi L2
KEGG pathway tpaa00260
Organism: Treponema paraluiscuniculi L2 (Prokaryotes > Bacteria > Spirochaetota > Treponema)
Genes are placed on KEGG's reference pathway by orthology. The organism may not use every step.
Only part of this genome's gene assignments is listed here.
Class: Metabolism > Amino acid metabolism

[Reactions]
- Glycine <=> L-Serine. 5,10-Methylenetetrahydrofolate + Glycine + H2O <=> Tetrahydrofolate + L-Serine (R00945, EC 2.1.2.1). Catalysed by glycine hydroxymethyltransferase: glyA (TPLL2_0329).
- 2-Phospho-D-glycerate <=> 3-Phospho-D-glycerate (R01518, EC 5.4.2.11). Catalysed by 2,3-bisphosphoglycerate-dependent phosphoglycerate mutase: TPLL2_0168.
